Galactose metabolism in Collinsella sp MS5
Subsystem of AGORA2 Collinsella sp MS5, a genome-scale metabolic model of Collinsella sp MS5, version 2.01. It holds 4 reactions and 4 genes.

1. Galactose-1-Phosphate Uridylyltransferase, EC 2.7.7.10, 2.7.7.64
   D-galactopyranose 1-phosphate + H+ + UTP ⇌ Diphosphate + UDP-D-galactose(2-)  (cytosol)
   Genes: BN1071_RS03750

2. UDPglucose 4-Epimerase, EC 5.1.3.2
   UDPglucose ⇌ UDP-D-galactose(2-)  (cytosol)
   Genes: BN1071_RS02155

3. UTP-Glucose-1-Phosphate Uridylyltransferase, EC 2.7.7.9
   D-Glucose 1-phosphate + H+ + UTP ⇌ Diphosphate + UDPglucose  (cytosol)
   Genes: BN1071_RS07205

4. Tagatose-bisphosphate aldolase, EC 4.1.2.40
   D-Tagatose 1,6-biphosphate ⇌ Dihydroxyacetone phosphate + Glyceraldehyde 3-phosphate  (cytosol)
   Genes: BN1071_RS02515